starch biosynthesis in Stanieria cyanosphaera
Subsystem of Stanieria-Cyanosphaera (paromita98/RECONSTRUCTION-OF-GENOME-SCALE-METABOLIC-MODEL), a genome-scale metabolic model of Stanieria cyanosphaera. It holds 14 reactions and 5 genes.

reaction | equation | compartment | EC | gene rule | PMID
ATP:alpha-D-glucose-1-phosphate adenylyltransferase | ATP + Glucose-1-phosphate <-> PPi + ADPglucose | cytosol | 2.7.7.27 | NC_019748_1_4632241_4630928 | -
glycogen synthase (ADPGlc) | ADPglucose + glycogen(n-1) -> ADP + Glycogen | cytosol | 2.4.1.21 | NC_019748_1_2152122_2153579 or NC_019748_1_3977568_3978878 | -
1,4-alpha-glucan branching enzyme | Amylose <-> Glycogen | cytosol | 2.4.1.18 | NC_019748_1_2016893_2014635 | -
alpha-D-Glucose 1-phosphate 1,6-phosphomutase | Glucose-1-phosphate <-> D-glucose-6-phosphate | cytosol | 5.4.2.2, 2.7.5.1 | - | -
D-glucose-6-phosphate aldose-ketose-isomerase | D-glucose-6-phosphate <-> D-fructose-6-phosphate | cytosol | 5.3.1.9 | NC_019748_1_2183164_2184684 | -
beta-D-Glucose 6-phosphate ketol-isomerase | beta-D-Glucose 6-phosphate <-> D-fructose-6-phosphate | cytosol | 5.3.1.9 | NC_019748_1_2183164_2184684 | -
alpha-D-Glucose 6-phosphate ketol-isomerase | D-glucose-6-phosphate <-> beta-D-Glucose 6-phosphate | cytosol | 5.3.1.9 | NC_019748_1_2183164_2184684 | -
alpha-D-glucose 1,6-phosphomutase | Glucose-1-phosphate <-> beta-D-Glucose 6-phosphate | cytosol | 5.4.2.2, 2.7.5.1 | - | -
D-Ribose 1,5-phosphomutase | Ribose 1-phosphate <-> ribose-5-phosphate | cytosol | 5.4.2.2, 2.7.5.1 | - | -
alpha-D-Hexose 1-phosphate 1,6-phosphomutase | alpha-D-Hexose 1-phosphate <-> alpha-D-Hexose 6-phosphate | cytosol | 5.4.2.2, 2.7.5.1 | - | -
1,4-alpha-glucan branching enzyme (glycogen -> bglycogen) | branching glycogen -> Glycogen | cytosol | 2.4.1.18 | NC_019748_1_2016893_2014635 | -
D-Ribose 1,5-phosphomutase | Ribose 1-phosphate <-> alpha-D-Ribose 5-phosphate | cytosol | 5.4.2.2, 2.7.5.1 | - | -
alpha-D-Glucose 6-phosphate ketol-isomerase | 6-O-phosphonato-alpha-D-glucopyranose <-> 6-O-phosphonato-beta-D-fructofuranose | cytosol | 5.3.1.9 | NC_019748_1_2183164_2184684 | -
rxn90051_c0 | H2O + 4 ATP + 4 Glucose-1-phosphate -> 4 PPi + 4 ADP + glycogen(n-1) | cytosol | 2.4.1.21 | NC_019748_1_2152122_2153579 or NC_019748_1_3977568_3978878 | -